AGORA 1.03 Eubacterium desmolans ATCC 43058: Peptide metabolism
Organism: Eubacterium desmolans ATCC 43058
18 reactions and 3 genes.

reaction | equation | compartment | EC | gene rule | PMID
ALAASP1c: Hydrolysis of L-alanyl-L-aspartate | L-alanyl-L-aspartate + H2O <=> L-alanine + L-aspartate(1-) | cytosol | - | g.241166.CDS.116 or g.241166.CDS.1336 or g.241166.CDS.225 | -
ALAGLN1c: Hydrolysis of L-alanyl-L-glutamine | L-alanyl-L-glutamine + H2O <=> L-alanine + L-glutamine | cytosol | - | g.241166.CDS.116 or g.241166.CDS.1336 or g.241166.CDS.225 | -
ALAGLU1c: Hydrolysis of L-alanyl-L-glutamate | L-alanyl-L-glutamate + H2O <=> L-alanine + L-glutamate(1-) | cytosol | - | g.241166.CDS.116 or g.241166.CDS.1336 or g.241166.CDS.225 | -
ALAGLY1c: Hydrolysis of L-alanylglycine | L-alanylglycine + H2O <=> L-alanine + Glycine | cytosol | - | g.241166.CDS.116 or g.241166.CDS.1336 or g.241166.CDS.225 | -
ALAHIS1c: Hydrolysis of L-alanyl-L-histidine | L-alanyl-L-histidine + H2O <=> L-alanine + L-histidine | cytosol | - | g.241166.CDS.116 or g.241166.CDS.1336 or g.241166.CDS.225 | -
ALALEU1c: Hydrolysis of L-alanyl-L-leucine | L-alanyl-L-leucine + H2O <=> L-alanine + L-leucine | cytosol | - | g.241166.CDS.116 or g.241166.CDS.1336 or g.241166.CDS.225 | -
ALATHR1c: Hydrolysis of L-alanyl-L-threonine | L-alanyl-L-threonine + H2O <=> L-alanine + L-threonine | cytosol | - | g.241166.CDS.116 or g.241166.CDS.1336 or g.241166.CDS.225 | -
METALA1c: Hydrolysis of L-methionyl-L-alanine | H2O + L-methionyl-L-alanine <=> L-alanine + L-methionine | cytosol | - | g.241166.CDS.116 or g.241166.CDS.1336 or g.241166.CDS.225 | -
GLYMET1c: Hydrolysis of Glycyl-L-methionine | Glycyl-L-methionine + H2O <=> Glycine + L-methionine | cytosol | - | g.241166.CDS.116 or g.241166.CDS.1336 or g.241166.CDS.225 | -
GLYASN1c: Hydrolysis of Glycyl-L-asparagine | Glycyl-L-asparagine + H2O <=> L-asparagine + Glycine | cytosol | - | g.241166.CDS.116 or g.241166.CDS.1336 or g.241166.CDS.225 | -
GLYASP1c: Hydrolysis of Glycyl-L-aspartate | Glycyl-L-aspartate + H2O <=> L-aspartate(1-) + Glycine | cytosol | - | g.241166.CDS.116 or g.241166.CDS.1336 or g.241166.CDS.225 | -
GLYGLN1c: Hydrolysis of Glycyl-L-glutamine | Glycyl-L-glutamine + H2O <=> L-glutamine + Glycine | cytosol | - | g.241166.CDS.116 or g.241166.CDS.1336 or g.241166.CDS.225 | -
GLYGLU1c: Hydrolysis of Glycyl-L-glutamate | Glycyl-L-glutamate + H2O <=> L-glutamate(1-) + Glycine | cytosol | - | g.241166.CDS.116 or g.241166.CDS.1336 or g.241166.CDS.225 | -
GLYLEUHYDROc: Hydrolysis of Glycylleucine | Glycylleucine + H2O <=> Glycine + L-leucine | cytosol | 3.4.11.2 | g.241166.CDS.116 or g.241166.CDS.1336 or g.241166.CDS.225 | -
GLYPHEHYc: Hydrolysis of Glycylphenylalanine | Glycylphenylalanine + H2O <=> Glycine + L-phenylalanine | cytosol | 3.4.11.2, 3.4.13 | g.241166.CDS.116 or g.241166.CDS.1336 or g.241166.CDS.225 | -
GLYPROPRO1c: Hydrolysis of Prolylglycine | Glycylproline + H2O <=> Glycine + L-proline | cytosol | 3.4.13.18 | g.241166.CDS.116 or g.241166.CDS.1336 or g.241166.CDS.225 | -
GLYTYR1c: Hydrolysis of Glycyl-L-tyrosine | Glycyl-L-tyrosine + H2O <=> Glycine + L-tyrosine | cytosol | - | g.241166.CDS.116 or g.241166.CDS.1336 or g.241166.CDS.225 | -
AMPTASEGC: Gly-Cys aminopeptidase | Gly-Cys + H2O => L-cysteine + Glycine | cytosol | - | g.241166.CDS.116 or g.241166.CDS.1336 or g.241166.CDS.225 | -